Shigella boydii Sb227_GCF_000012025.1.seed (wupeng1998/PEAR): Glutathione metabolism
Organism: Shigella boydii Sb227
8 reactions and 13 genes.
The model file names no subsystems; reactions are grouped by the subsystem or pathway that their identifiers have in BiGG, VMH, KEGG or MetaCyc, so a group may be only a fragment of its pathway.

1. gamma-L-Glutamyl-L-cysteine:glycine ligase (ADP-forming), EC 6.3.2.3
   ATP + Glycine + gamma-Glutamylcysteine -> ADP + Phosphate + GSH + H+  (cytosol)
   Genes: WP_000593283.1

2. gamma-L-Glutamyl-L-cysteinyl-glycine:spermidine amidase, EC 3.5.1.-, 3.5.1.78
   H2O + Glutathionylspermidine <-> GSH + Spermidine  (cytosol)
   Genes: WP_001297309.1

3. Glutathione:hydrogen-peroxide oxidoreductase, EC 1.11.1.9
   H2O2 + 2 GSH -> 2 H2O + Oxidized glutathione  (cytosol)
   Genes: WP_001154187.1

4. glutathione:NADP+ oxidoreductase, EC 1.6.4.2, 1.8.1.7
   NADP + 2 GSH <-> NADPH + H+ + Oxidized glutathione  (cytosol)
   Genes: WP_000160788.1

5. glutathione gamma-glutamylaminopeptidase, EC 2.3.2.2, 3.4.19.13
   H2O + GSH <-> L-Glutamate + Cys-Gly  (cytosol)
   Genes: WP_000595119.1

6. L-Glutamate:L-cysteine gamma-ligase (ADP-forming), EC 6.3.2.2
   ATP + L-Glutamate + L-Cysteine -> ADP + Phosphate + H+ + gamma-Glutamylcysteine  (cytosol)
   Genes: WP_000611830.1

7. L-cysteinylglycine dipeptidase, EC 3.4.11.1, 3.4.11.2, 3.4.11.23
   H2O + Cys-Gly <-> Glycine + L-Cysteine  (cytosol)
   Genes: WP_000133575.1 or WP_000193834.1 or WP_001018194.1 or WP_000173299.1 or WP_000397139.1 or WP_000513771.1 or WP_000568435.1 or WP_000513771.1 or WP_000568435.1

8. gamma-L-Glutamyl-L-cysteinyl-glycine:spermidine ligase (ADP-forming), EC 6.3.1.8, 6.3.1.9
   ATP + GSH + Spermidine -> ADP + Phosphate + H+ + Glutathionylspermidine  (cytosol)
   Genes: WP_001297309.1